One subsystem of Generated by homology with MetaCyc database (JunGeng/Microbiota-D3), a genome-scale metabolic model of Bacteroides ovatus: 3 reactions and 3 genes.

1. 3-phospho-L-serine phosphatase;3-phosphoserine phosphatase;L-3-phosphoserine phosphatase, EC 3.1.3.3
   3-phospho-L-serine + H2O -> phosphate + L-serine  (system)
   Genes: serB

2. phosphoserine transaminase;phosphoserine aminotransferase;3-phosphoserine aminotransferase, EC 2.6.1.52
   2-oxoglutarate + 3-phospho-L-serine <-> 3-phosphooxypyruvate + L-glutamate  (system)
   Genes: serC

3. D-3-phosphoglycerate dehydrogenase, EC 1.1.1.95
   3-phospho-D-glycerate + NAD+ <-> 3-phosphooxypyruvate + NADH + H+  (system)
   Genes: Bovatus_RS02500

Genes: serB, serC, Bovatus_RS02500

Subsystem: L-serine biosynthesis I